One subsystem of iDT1294 (zoey-rw/soil_microbe_GEMs), a genome-scale metabolic model of an organism or community that the file does not name: 6 reactions and 26 genes.

- Copper + H2O + ATP => Phosphate + ADP + H+ + Copper in the unknown. Copper (Cu+2) ABC transporter (periplasm) (EC 3.6.3, 3.6.3.4), encoded by RPE_RS00010 or RPE_RS12885 or RPE_RS19660.
- H2O + ATP + 2-(beta-D-Glucosyl)-sn-glycerol => Phosphate + ADP + H+ + 2-(beta-D-Glucosyl)-sn-glycerol in the unknown. Glucosylglycerol ABC transporter (periplasm), encoded by RPE_RS19250 or RPE_RS23475 or RPE_RS03690 or RPE_RS04270 or RPE_RS13695.
- H2O + 3 H+ + NADPH + CO2 + Plastoquinone => Bicarbonate + NADP+ + 3 H+ + Plastoquinol in the unknown. Active co2 transporter facilitator (tilacoide), encoded by RPE_RS10410 or RPE_RS17780 or RPE_RS17785 or RPE_RS03550.
- H2O + 3 H+ + NADPH + CO2 + Plastoquinone => 3 H+ + Bicarbonate + NADP+ + Plastoquinol in the unknown. Active co2 transporter facilitator (periplasm), encoded by RPE_RS08605 and RPE_RS08610 and RPE_RS08615 and RPE_RS08620 and RPE_RS08625 and RPE_RS08630 and RPE_RS08635 and RPE_RS08640 and RPE_RS08645 and RPE_RS08650 and RPE_RS08655 and RPE_RS08660 and RPE_RS08665.
- H+ (h_p_u) + Ammonium (nh4_p_u) => H+ (h_c_u) + Ammonium (nh4_c_u) in the unknown. Ammonia ireversible transport (periplasm), encoded by RPE_02015.
- H2O + ATP + L-Serine => Phosphate + ADP + H+ + L-Serine in the unknown. L-serine transport via ABC system (periplasm), encoded by RPE_RS19250 or RPE_RS23475 or RPE_RS03690 or RPE_RS04270 or RPE_RS13695.

Subsystem: Transport